AGORA2 Clostridium perfringens B str ATCC 3626: Bile acid metabolism
Organism: Clostridium perfringens B str ATCC 3626
10 reactions and 5 genes.

1. Glycochenodeoxycholate hydrolysis by bile salt hydrolase (EC 3.5.1.24) (GCDCHOLBHSe)
   glycochenodeoxycholate + H2O => chenodeoxycholate + Glycine + H+  (extracellular space)
   Genes: 451754.5.2496_18.peg

2. Glycochenodeoxycholate amidohydrolase (GCDOCHAH)
   glycochenodeoxycholate + H2O <=> chenodeoxycholate + Glycine + H+  (cytosol)

3. Glycocholate hydrolysis by bile salt hydrolase (EC 3.5.1.24) (GCHOLBHSe)
   glycocholate + H2O => Cholate + Glycine + H+  (extracellular space)
   Genes: 451754.5.2496_18.peg

4. Glycodeoxycholate hydrolysis by bile salt hydrolase (EC 3.5.1.24) (GDCABSHe)
   Glycodeoxycholic Acid + H2O => deoxycholic acid + Glycine + H+  (extracellular space)
   Genes: I6G60_RS08305 [WP_003457250.1] or WP_004456350.1 or WP_042266278.1

5. Glycolithocholate hydrolysis by bile salt hydrolase (EC 3.5.1.24) (GLCABSHe)
   glycolithocholate + H2O => lithocholate + Glycine  (extracellular space)

6. rxn03289 (HC01459OR)
   3alpha,7alpha,12alpha,24-Tetrahydroxy-5beta-cholestanoyl-CoA + NAD+ <=> 3alpha,7alpha,12alpha-trihydroxy-24-oxo-5beta-cholestan-26-oyl-CoA(4-) + H+ + NADH  (cytosol)
   Genes: AC1_RS14780

7. Taurochenodeoxycholate hydrolysis by bile salt hydrolase (EC 3.5.1.24, EC 3.5.1.74) (TCDCHOLBHSe)
   H2O + taurochenodeoxycholate => chenodeoxycholate + H+ + Taurine  (extracellular space)
   Genes: 451754.5.2496_18.peg

8. Taurocholate hydrolysis by bile salt hydrolase (EC 3.5.1.24) (TCHOLBHSe)
   H2O + taurocholate => Cholate + H+ + Taurine  (extracellular space)
   Genes: 451754.5.2496_18.peg

9. Taurodeoxycholate hydrolysis by bile salt hydrolase (EC 3.5.1.24) (TDCABSHe)
   H2O + Taurodeoxycholic acid => deoxycholic acid + Taurine  (extracellular space)
   Genes: I6G60_RS08305 [WP_003457250.1] or WP_042266278.1 or WP_004456350.1

10. Taurolithocholate hydrolysis by bile salt hydrolase (EC 3.5.1.24) (TLCABSHe)
   taurolithocholate + H2O => lithocholate + Taurine  (extracellular space)